One subsystem of M_xanthus_model_V3 (BondonMickael/M_xanthus-E_coli-Predation), a genome-scale metabolic model of an organism or community that the file does not name: 7 reactions and 11 genes.
The model file names no subsystems; reactions are grouped by the subsystem or pathway that their identifiers have in BiGG, VMH, KEGG or MetaCyc, so a group may be only a fragment of its pathway.

1. UTP:D-Tagatose 6-phosphate 1-phosphotransferase, EC 2.7.1.11
   D-Tagatose 6-phosphate + UTP → H+ + D-Tagatose 1,6-biphosphate + UDP  (cytosol)
   Genes: MXAN_4016 and MXAN_2372

2. ATP:D-tagatose-6-phosphate 1-phosphotransferase, EC 2.7.1.56, 2.7.1.11, 2.7.1.144
   ATP + D-Tagatose 6-phosphate ⇌ ADP + H+ + D-Tagatose 1,6-biphosphate  (cytosol)
   Genes: MXAN_4016 and MXAN_2372

3. ITP:D-Tagatose 6-phosphate 1-phosphotransferase, EC 2.7.1.11
   ITP + D-Tagatose 6-phosphate ⇌ H+ + IDP + D-Tagatose 1,6-biphosphate  (cytosol)
   Genes: MXAN_4016 and MXAN_2372

4. CTP:D-Tagatose 6-phosphate 1-phosphotransferase, EC 2.7.1.11
   CTP + D-Tagatose 6-phosphate → CDP + H+ + D-Tagatose 1,6-biphosphate  (cytosol)
   Genes: MXAN_4016 and MXAN_2372

5. UDPglucose 4-epimerase, EC 5.1.3.2
   UDP-glucose ⇌ UDP-galactose  (cytosol)
   Genes: MXAN_1947 and MXAN_3507 and MXAN_1638 and MXAN_1531 and MXAN_1595 and MXAN_4027 and MXAN_1639

6. Lactose galactohydrolase, EC 3.2.1.108, 3.2.1.23
   H2O + LACT ⇌ alpha-D-Glucose + Galactose  (cytosol)
   Genes: MXAN_6303

7. D-galactose 1-epimerase [c]
   Galactose ⇌ alpha-D-Galactose  (cytosol)
   Genes: MXAN_5892

Subsystem: Galactose metabolism